AGORA2 Escherichia coli MP021017 10: Primary amine metabolism
Organism: Escherichia coli MP021017 10
3 reactions and 4 genes.

reaction | equation | compartment | EC | gene rule | PMID
OPMNHL: Octopamine hydro-lyase (deaminating) | p-Hydroxyphenylethanolamine ⇌ (4-hydroxyphenyl)acetaldehyde + Ammonium | cytosol | - | ECMP02101710_RS10600 or WP_001338959.1 | -
FTMAORi: NADH:trimethylamine-N-oxide oxidoreductase, irreversible | FAD + H2O + trimethylamine → FADH2 + H+ + Trimethylamine N-oxide | cytosol | - | ECMP02101710_RS12770 or ECMP02101710_RS17230 | -
NTMAORi: NADH:trimethylamine-N-oxide oxidorductase, irreversible | 2 H+ + NADH + Trimethylamine N-oxide → H2O + NAD+ + trimethylamine | cytosol | - | ECMP02101710_RS17230 or ECMP02101710_RS12770 | -

Genes: ECMP02101710_RS12770, ECMP02101710_RS17230, ECMP02101710_RS10600, WP_001338959.1